iMM904 (hongzhonglu/Unified_Yeast_GEMs_Database): Sterol Metabolism
Organism: Saccharomyces cerevisiae S288C
49 reactions and 32 genes.

reaction | equation | compartment | EC | gene rule | PMID
C s24 sterol reductase endoplamic reticular | Ergosta 5 7 22 24 28 tetraen 3beta ol + H + Nicotinamide adenine dinucleotide phosphate reduced → Ergosterol + NADP+ | endoplasmic_Reticulum | 1.3.1.71 | ERG4 | -
episterol ester hydrolase yeast specific extracellular | 0.01 episterol ester yeast specific + H2O → 0.01 episterol + H + 0.02 Hexadecanoate n C160 + 0.655 Hexadecenoate n C161 + 0.01 hexacosanoate n C260 + 0.03 octadecanoate n C180 + 0.27 octadecenoate n C181 + 0.015 tetradecanoate n C140 | extra_organism | - | YEH2 | -
ergosterol ester hydrolase yeast specific extracellular | 0.01 ergosterol ester yeast specific + H2O → 0.01 Ergosterol + H + 0.02 Hexadecanoate n C160 + 0.655 Hexadecenoate n C161 + 0.01 hexacosanoate n C260 + 0.03 octadecanoate n C180 + 0.27 octadecenoate n C181 + 0.015 tetradecanoate n C140 | extra_organism | - | YEH2 | -
fecosterol ester hydrolase yeast specific extracellular | 0.01 fecosterol ester yeast specific + H2O → 0.01 fecosterol + H + 0.02 Hexadecanoate n C160 + 0.655 Hexadecenoate n C161 + 0.01 hexacosanoate n C260 + 0.03 octadecanoate n C180 + 0.27 octadecenoate n C181 + 0.015 tetradecanoate n C140 | extra_organism | - | YEH2 | -
Hydroxymethylglutaryl CoA reductase | CoA + R Mevalonate + 2 NADP+ ⇌ 2 H + Hydroxymethylglutaryl CoA + 2 Nicotinamide adenine dinucleotide phosphate reduced | cytosol | 1.1.1.34 | HMG2 or HMG1 | -
Hydroxymethylglutaryl CoA synthase | CoA + H + Hydroxymethylglutaryl CoA ⇌ Acetoacetyl CoA + Acetyl CoA + H2O | cytosol | 4.1.3.5 | ERG13 | -
Hydroxymethylglutaryl CoA synthase mitochondrial | CoA + H + Hydroxymethylglutaryl CoA ⇌ Acetoacetyl CoA + Acetyl CoA + H2O | mitochondria | 4.1.3.5 | ERG13 | -
lanosterol ester hydrolase yeast specific extracellular | H2O + 0.01 lanosterol ester yeast specific → H + 0.02 Hexadecanoate n C160 + 0.655 Hexadecenoate n C161 + 0.01 hexacosanoate n C260 + 0.01 Lanosterol + 0.03 octadecanoate n C180 + 0.27 octadecenoate n C181 + 0.015 tetradecanoate n C140 | extra_organism | - | YEH2 | -
lanosterol synthase | S Squalene 2 3 epoxide → Lanosterol | cytosol | 5.4.99.7 | ERG7 | -
Acyl CoAlanosterol acyltransferase yeast specific | 0.655 Hexadecenoyl CoA n C161CoA + 0.01 Hexacosanoyl CoA n C260CoA + 0.01 Lanosterol + 0.27 Octadecenoyl CoA n C181CoA + 0.02 Palmitoyl CoA n C160CoA + 0.03 Stearoyl CoA n C180CoA + 0.015 Tetradecanoyl CoA n C140CoA → CoA + 0.01 lanosterol ester yeast specific | cytosol | - | ARE1 | -
lanosterol ester hydrolase yeast specific | H2O + 0.01 lanosterol ester yeast specific → H + 0.02 Hexadecanoate n C160 + 0.655 Hexadecenoate n C161 + 0.01 hexacosanoate n C260 + 0.01 Lanosterol + 0.03 octadecanoate n C180 + 0.27 octadecenoate n C181 + 0.015 tetradecanoate n C140 | cytosol | - | TGL1 or YEH1 | -
cytochrome P450 lanosterol 14 alpha demethylase NADP | 2 H + Lanosterol + 3 Nicotinamide adenine dinucleotide phosphate reduced + 3 O2 → 4 4 dimethylcholesta 8 14 24 trienol + Formate + 4 H2O + 3 NADP+ | cytosol | 1.14.14.1 | ERG11 and NCP1 | -
C 14 sterol reductase | 4 4 dimethylcholesta 8 14 24 trienol + H + Nicotinamide adenine dinucleotide phosphate reduced → 4 4 dimethylzymosterol + NADP+ | cytosol | - | ERG24 | -
C 4 sterol methyl oxidase 4 4 dimethylzymosterol | 4 4 dimethylzymosterol + 3 H + 3 Nicotinamide adenine dinucleotide phosphate reduced + 3 O2 → 4 Methylzymosterol intermediate 1 + 4 H2O + 3 NADP+ | cytosol | - | ERG25 | -
C 3 sterol dehydrogenase 4 methylzymosterol | 4 Methylzymosterol intermediate 1 + NAD+ → 4 Methylzymosterol intermediate 2 + CO2 + H + Nicotinamide adenine dinucleotide reduced | cytosol | 5.3.3.1 | ERG26 | -
C 3 sterol keto reductase 4 methylzymosterol | 4 Methylzymosterol intermediate 2 + H + Nicotinamide adenine dinucleotide phosphate reduced → 4 methylzymosterol + NADP+ | cytosol | 1.1.1.270 | ERG27 | -
C 4 sterol methyl oxidase 4 methylzymosterol | 4 methylzymosterol + 3 H + 3 Nicotinamide adenine dinucleotide phosphate reduced + 3 O2 → 4 H2O + 3 NADP+ + zymosterol intermediate 1 | cytosol | - | ERG25 | -
C 3 sterol dehydrogenase zymosterol | NAD+ + zymosterol intermediate 1 → CO2 + H + Nicotinamide adenine dinucleotide reduced + zymosterol intermediate 2 | cytosol | 5.3.3.1 | ERG26 | -
C 3 sterol keto reductase zymosterol | H + Nicotinamide adenine dinucleotide phosphate reduced + zymosterol intermediate 2 → NADP+ + zymosterol | cytosol | - | ERG27 | -
cholestenol delta isomerase lumped reaction | S Adenosyl L methionine + O2 + zymosterol → S Adenosyl L homocysteine + Ergosta 5 7 22 24 28 tetraen 3beta ol + H + 2 H2O | cytosol | 5.3.3.5 | - | -
S adenosyl methionine delta 24 sterol c methyltransferase | S Adenosyl L methionine + zymosterol → S Adenosyl L homocysteine + fecosterol + H | cytosol | 2.1.1.41 | ERG6 | -
C 8 sterol isomerase | fecosterol → episterol | cytosol | - | ERG2 | -
C 5 sterol desaturase | episterol + H + Nicotinamide adenine dinucleotide phosphate reduced + O2 → ergosta 5 7 24 28 trienol + 2 H2O + NADP+ | cytosol | - | ERG3 | -
C 22 sterol desaturase NADP | ergosta 5 7 24 28 trienol + H + Nicotinamide adenine dinucleotide phosphate reduced + O2 → Ergosta 5 7 22 24 28 tetraen 3beta ol + 2 H2O + NADP+ | cytosol | - | ERG5 and NCP1 | -
C 22 sterol desaturase NAD | ergosta 5 7 24 28 trienol + H + Nicotinamide adenine dinucleotide reduced + O2 → Ergosta 5 7 22 24 28 tetraen 3beta ol + 2 H2O + NAD+ | cytosol | - | (CBR1 and CYB5 and ERG5) or (CYB5 and ERG5 and MCR1) | -
Acyl CoAepisterol acyltransferase yeast specific | 0.01 episterol + 0.655 Hexadecenoyl CoA n C161CoA + 0.01 Hexacosanoyl CoA n C260CoA + 0.27 Octadecenoyl CoA n C181CoA + 0.02 Palmitoyl CoA n C160CoA + 0.03 Stearoyl CoA n C180CoA + 0.015 Tetradecanoyl CoA n C140CoA → CoA + 0.01 episterol ester yeast specific | cytosol | - | ARE1 | -
episterol ester hydrolase yeast specific | 0.01 episterol ester yeast specific + H2O → 0.01 episterol + H + 0.02 Hexadecanoate n C160 + 0.655 Hexadecenoate n C161 + 0.01 hexacosanoate n C260 + 0.03 octadecanoate n C180 + 0.27 octadecenoate n C181 + 0.015 tetradecanoate n C140 | cytosol | - | YEH1 or TGL1 | -
Acyl CoAfecosterol acyltransferase yeast specific | 0.01 fecosterol + 0.655 Hexadecenoyl CoA n C161CoA + 0.01 Hexacosanoyl CoA n C260CoA + 0.27 Octadecenoyl CoA n C181CoA + 0.02 Palmitoyl CoA n C160CoA + 0.03 Stearoyl CoA n C180CoA + 0.015 Tetradecanoyl CoA n C140CoA → CoA + 0.01 fecosterol ester yeast specific | cytosol | - | ARE1 | -
fecosterol ester hydrolase yeast specific | 0.01 fecosterol ester yeast specific + H2O → 0.01 fecosterol + H + 0.02 Hexadecanoate n C160 + 0.655 Hexadecenoate n C161 + 0.01 hexacosanoate n C260 + 0.03 octadecanoate n C180 + 0.27 octadecenoate n C181 + 0.015 tetradecanoate n C140 | cytosol | - | TGL1 or YEH1 | -
Acyl CoAzymosterol acyltransferase yeast specific | 0.655 Hexadecenoyl CoA n C161CoA + 0.01 Hexacosanoyl CoA n C260CoA + 0.27 Octadecenoyl CoA n C181CoA + 0.02 Palmitoyl CoA n C160CoA + 0.03 Stearoyl CoA n C180CoA + 0.015 Tetradecanoyl CoA n C140CoA + 0.01 zymosterol → CoA + 0.01 zymosterol ester yeast specific | cytosol | - | ARE1 | -
zymosterol ester hydrolase yeast specific | H2O + 0.01 zymosterol ester yeast specific → H + 0.02 Hexadecanoate n C160 + 0.655 Hexadecenoate n C161 + 0.01 hexacosanoate n C260 + 0.03 octadecanoate n C180 + 0.27 octadecenoate n C181 + 0.015 tetradecanoate n C140 + 0.01 zymosterol | cytosol | - | TGL1 or YEH1 | -
cytochrome P450 lanosterol 14 alpha demethylase NAD | 2 H + Lanosterol + 3 Nicotinamide adenine dinucleotide reduced + 3 O2 → 4 4 dimethylcholesta 8 14 24 trienol + Formate + 4 H2O + 3 NAD+ | cytosol | 1.14.14.1 | (CYB5 and ERG11 and MCR1) or (CBR1 and CYB5 and ERG11) | -
mevalonate kinase atp | ATP + R Mevalonate → R 5 Phosphomevalonate + ADP + H | cytosol | 2.7.1.36 | ERG12 | -
phosphomevalonate kinase | R 5 Phosphomevalonate + ATP → R 5 Diphosphomevalonate + ADP | cytosol | 2.7.4.2 | ERG8 | -
diphosphomevalonate decarboxylase | R 5 Diphosphomevalonate + ATP → ADP + CO2 + Isopentenyl diphosphate + Phosphate | cytosol | 4.1.1.33 | MVD1 | -
dimethylallyltranstransferase | Dimethylallyl diphosphate + Isopentenyl diphosphate → Geranyl diphosphate + Diphosphate | cytosol | 2.5.1.1 | ERG20 | -
geranyltranstransferase | Geranyl diphosphate + Isopentenyl diphosphate → Farnesyl diphosphate + Diphosphate | cytosol | 2.5.1.10 | ERG20 | -
farnesyltranstransferase | Farnesyl diphosphate + Isopentenyl diphosphate → Geranylgeranyl diphosphate + Diphosphate | cytosol | 2.5.1.29 | BTS1 | -
Squalene synthase | 2 Farnesyl diphosphate + H + Nicotinamide adenine dinucleotide phosphate reduced → NADP+ + 2 Diphosphate + Squalene | cytosol | 2.5.1.21 | ERG9 | -
isopentenyl diphosphate D isomerase | Isopentenyl diphosphate ⇌ Dimethylallyl diphosphate | cytosol | 5.3.3.2 | IDI1 | -
mevalonate kinase ctp | CTP + R Mevalonate → R 5 Phosphomevalonate + CDP + H | cytosol | 2.7.1.36 | ERG12 | -
mevalonate kinase gtp | GTP + R Mevalonate → R 5 Phosphomevalonate + GDP + H | cytosol | 2.7.1.36 | ERG12 | -
mevalonate kinase utp | R Mevalonate + UTP → R 5 Phosphomevalonate + H + UDP | cytosol | 2.7.1.36 | ERG12 | -
Squalene epoxidase endoplasmic reticular NADP | H + Nicotinamide adenine dinucleotide phosphate reduced + O2 + Squalene → S Squalene 2 3 epoxide + H2O + NADP+ | endoplasmic_Reticulum | 1.14.99.7 | ERG1 and NCP1 | -
Squalene epoxidase endoplasmic reticular NAD | H + Nicotinamide adenine dinucleotide reduced + O2 + Squalene → S Squalene 2 3 epoxide + H2O + NAD+ | endoplasmic_Reticulum | 1.14.99.7 | (CBR1 and CYB5 and ERG1) or (CYB5 and ERG1 and MCR1) | -
zymosterol ester hydrolase yeast specific extracellular | H2O + 0.01 zymosterol ester yeast specific → H + 0.02 Hexadecanoate n C160 + 0.655 Hexadecenoate n C161 + 0.01 hexacosanoate n C260 + 0.03 octadecanoate n C180 + 0.27 octadecenoate n C181 + 0.015 tetradecanoate n C140 + 0.01 zymosterol | extra_organism | - | YEH2 | -
Acyl CoAergosterol acyltransferase yeast specific | 0.01 Ergosterol + 0.655 Hexadecenoyl CoA n C161CoA + 0.01 Hexacosanoyl CoA n C260CoA + 0.27 Octadecenoyl CoA n C181CoA + 0.02 Palmitoyl CoA n C160CoA + 0.03 Stearoyl CoA n C180CoA + 0.015 Tetradecanoyl CoA n C140CoA → CoA + 0.01 ergosterol ester yeast specific | cytosol | - | ARE1 or ARE2 | -
ergosterol ester hydrolase yeast specific | 0.01 ergosterol ester yeast specific + H2O → 0.01 Ergosterol + H + 0.02 Hexadecanoate n C160 + 0.655 Hexadecenoate n C161 + 0.01 hexacosanoate n C260 + 0.03 octadecanoate n C180 + 0.27 octadecenoate n C181 + 0.015 tetradecanoate n C140 | cytosol | - | TGL1 or YEH1 | -
UDP glucoseergosterol glucosyltransferase | Ergosterol + UDPglucose → ergosterol 3 beta D glucoside + H + UDP | cytosol | 2.4.1.173 | ATG26 | -

Genes: ERG24, ERG5, NCP1, CBR1, CYB5, MCR1, ERG4, ERG26, ERG27, ERG25, ERG3, ERG2, ERG20, MVD1, ARE1, YEH1, TGL1, YEH2, ARE2, ATG26, BTS1, HMG2, HMG1, ERG13, IDI1, ERG11, ERG7, ERG12, ERG8, ERG6, ERG1, ERG9